Naphthalene degradation in Streptococcus pneumoniae (strain AP200)
Subsystem of Path2Models BMID000000142041, a genome-scale metabolic model of Streptococcus pneumoniae (strain AP200). It holds 2 reactions and 3 genes.
The model assigns no subsystems; reactions are grouped by the KEGG pathway of their KEGG reaction, so a group may be only a fragment of its pathway. Arrows are two-way because the pipeline did not curate directions.

reaction | equation | compartment | EC | gene rule | PMID
1-hydroxymethylnaphthalene:NAD+ oxidoreductase | H(+) + NADH(2-) + 1-naphthaldehyde ⇌ (1-naphthyl)methanol + NAD(+) | intracellular | 1.1.1.1 | SPAP_0332 or SPAP_2052 or SPAP_2081 | -
(2-naphthyl)methanol:NAD+ oxidoreductase | H(+) + NADH(2-) + 2-naphthaldehyde ⇌ (2-naphthyl)methanol + NAD(+) | intracellular | 1.1.1.1, 1.1.1.90 | SPAP_0332 or SPAP_2052 or SPAP_2081 | -

Genes: SPAP_0332, SPAP_2052, SPAP_2081